Phosphatidylglycerophosphatase and protein-tyrosine phosphatase 1 (gene PTPMT1, UniProt Q8WUK0, HMDBP07398, locus 11p11.2); also called PTEN-like phosphatase, Phosphoinositide lipid phosphatase, Protein-tyrosine phosphatase mitochondrial 1 (part 78 of 79)

Organism: Homo sapiens

Pathways:
Cardiolipin Biosynthesis CL(i-14:0/i-16:0/a-21:0/a-21:0) (SMP63031); Cardiolipin Biosynthesis CL(i-14:0/i-16:0/a-21:0/a-25:0) (SMP63032); Cardiolipin Biosynthesis CL(i-14:0/i-16:0/a-21:0/i-12:0) (SMP63033); Cardiolipin Biosynthesis CL(i-14:0/i-16:0/a-21:0/i-13:0) (SMP63034); Cardiolipin Biosynthesis CL(i-14:0/i-16:0/a-21:0/i-14:0) (SMP63035); Cardiolipin Biosynthesis CL(i-14:0/i-16:0/a-21:0/i-15:0) (SMP63036); Cardiolipin Biosynthesis CL(i-14:0/i-16:0/a-21:0/i-16:0) (SMP63037); Cardiolipin Biosynthesis CL(i-14:0/i-16:0/a-21:0/i-17:0) (SMP63038); Cardiolipin Biosynthesis CL(i-14:0/i-16:0/a-21:0/i-18:0) (SMP63039); Cardiolipin Biosynthesis CL(i-14:0/i-16:0/a-21:0/i-19:0) (SMP63040); Cardiolipin Biosynthesis CL(i-14:0/i-16:0/a-21:0/i-20:0) (SMP63041); Cardiolipin Biosynthesis CL(i-14:0/i-16:0/a-21:0/i-21:0) (SMP63042); Cardiolipin Biosynthesis CL(i-14:0/i-16:0/a-21:0/i-22:0) (SMP63043); Cardiolipin Biosynthesis CL(i-14:0/i-16:0/a-21:0/i-24:0) (SMP63044); Cardiolipin Biosynthesis CL(i-14:0/i-16:0/a-25:0/18:2(9Z,11Z)) (SMP63045); Cardiolipin Biosynthesis CL(i-14:0/i-16:0/a-25:0/a-13:0) (SMP63046); Cardiolipin Biosynthesis CL(i-14:0/i-16:0/a-25:0/a-15:0) (SMP63047); Cardiolipin Biosynthesis CL(i-14:0/i-16:0/a-25:0/a-17:0) (SMP63048); Cardiolipin Biosynthesis CL(i-14:0/i-16:0/a-25:0/a-21:0) (SMP63049); Cardiolipin Biosynthesis CL(i-14:0/i-16:0/a-25:0/a-25:0) (SMP63050); Cardiolipin Biosynthesis CL(i-14:0/i-16:0/a-25:0/i-12:0) (SMP63051); Cardiolipin Biosynthesis CL(i-14:0/i-16:0/a-25:0/i-13:0) (SMP63052); Cardiolipin Biosynthesis CL(i-14:0/i-16:0/a-25:0/i-14:0) (SMP63053); Cardiolipin Biosynthesis CL(i-14:0/i-16:0/a-25:0/i-15:0) (SMP63054); Cardiolipin Biosynthesis CL(i-14:0/i-16:0/a-25:0/i-16:0) (SMP63055); Cardiolipin Biosynthesis CL(i-14:0/i-16:0/a-25:0/i-17:0) (SMP63056); Cardiolipin Biosynthesis CL(i-14:0/i-16:0/a-25:0/i-18:0) (SMP63057); Cardiolipin Biosynthesis CL(i-14:0/i-16:0/a-25:0/i-19:0) (SMP63058); Cardiolipin Biosynthesis CL(i-14:0/i-16:0/a-25:0/i-20:0) (SMP63059); Cardiolipin Biosynthesis CL(i-14:0/i-16:0/a-25:0/i-21:0) (SMP63060); Cardiolipin Biosynthesis CL(i-14:0/i-16:0/a-25:0/i-22:0) (SMP63061); Cardiolipin Biosynthesis CL(i-14:0/i-16:0/a-25:0/i-24:0) (SMP63062); Cardiolipin Biosynthesis CL(i-14:0/i-16:0/i-12:0/18:2(9Z,11Z)) (SMP63063); Cardiolipin Biosynthesis CL(i-14:0/i-16:0/i-12:0/a-13:0) (SMP63064); Cardiolipin Biosynthesis CL(i-14:0/i-16:0/i-12:0/a-15:0) (SMP63065); Cardiolipin Biosynthesis CL(i-14:0/i-16:0/i-12:0/a-17:0) (SMP63066); Cardiolipin Biosynthesis CL(i-14:0/i-16:0/i-12:0/a-21:0) (SMP63067); Cardiolipin Biosynthesis CL(i-14:0/i-16:0/i-12:0/a-25:0) (SMP63068); Cardiolipin Biosynthesis CL(i-14:0/i-16:0/i-12:0/i-12:0) (SMP63069); Cardiolipin Biosynthesis CL(i-14:0/i-16:0/i-12:0/i-13:0) (SMP63070); Cardiolipin Biosynthesis CL(i-14:0/i-16:0/i-12:0/i-14:0) (SMP63071); Cardiolipin Biosynthesis CL(i-14:0/i-16:0/i-12:0/i-15:0) (SMP63072); Cardiolipin Biosynthesis CL(i-14:0/i-16:0/i-12:0/i-16:0) (SMP63073); Cardiolipin Biosynthesis CL(i-14:0/i-16:0/i-12:0/i-17:0) (SMP63074); Cardiolipin Biosynthesis CL(i-14:0/i-16:0/i-12:0/i-18:0) (SMP63075); Cardiolipin Biosynthesis CL(i-14:0/i-16:0/i-12:0/i-19:0) (SMP63076); Cardiolipin Biosynthesis CL(i-14:0/i-16:0/i-12:0/i-20:0) (SMP63077); Cardiolipin Biosynthesis CL(i-14:0/i-16:0/i-12:0/i-21:0) (SMP63078); Cardiolipin Biosynthesis CL(i-14:0/i-16:0/i-12:0/i-22:0) (SMP63079); Cardiolipin Biosynthesis CL(i-14:0/i-16:0/i-12:0/i-24:0) (SMP63080); Cardiolipin Biosynthesis CL(i-14:0/i-16:0/i-13:0/18:2(9Z,11Z)) (SMP63081); Cardiolipin Biosynthesis CL(i-14:0/i-16:0/i-13:0/a-13:0) (SMP63082); Cardiolipin Biosynthesis CL(i-14:0/i-16:0/i-13:0/a-15:0) (SMP63083); Cardiolipin Biosynthesis CL(i-14:0/i-16:0/i-13:0/a-17:0) (SMP63084); Cardiolipin Biosynthesis CL(i-14:0/i-16:0/i-13:0/a-21:0) (SMP63085); Cardiolipin Biosynthesis CL(i-14:0/i-16:0/i-13:0/a-25:0) (SMP63086); Cardiolipin Biosynthesis CL(i-14:0/i-16:0/i-13:0/i-12:0) (SMP63087); Cardiolipin Biosynthesis CL(i-14:0/i-16:0/i-13:0/i-13:0) (SMP63088); Cardiolipin Biosynthesis CL(i-14:0/i-16:0/i-13:0/i-14:0) (SMP63089); Cardiolipin Biosynthesis CL(i-14:0/i-16:0/i-13:0/i-15:0) (SMP63090); Cardiolipin Biosynthesis CL(i-14:0/i-16:0/i-13:0/i-16:0) (SMP63091); Cardiolipin Biosynthesis CL(i-14:0/i-16:0/i-13:0/i-17:0) (SMP63092); Cardiolipin Biosynthesis CL(i-14:0/i-16:0/i-13:0/i-18:0) (SMP63093); Cardiolipin Biosynthesis CL(i-14:0/i-16:0/i-13:0/i-19:0) (SMP63094); Cardiolipin Biosynthesis CL(i-14:0/i-16:0/i-13:0/i-20:0) (SMP63095); Cardiolipin Biosynthesis CL(i-14:0/i-16:0/i-13:0/i-21:0) (SMP63096); Cardiolipin Biosynthesis CL(i-14:0/i-16:0/i-13:0/i-22:0) (SMP63097); Cardiolipin Biosynthesis CL(i-14:0/i-16:0/i-13:0/i-24:0) (SMP63098); Cardiolipin Biosynthesis CL(i-14:0/i-16:0/i-14:0/18:2(9Z,11Z)) (SMP63099); Cardiolipin Biosynthesis CL(i-14:0/i-16:0/i-14:0/a-13:0) (SMP63100); Cardiolipin Biosynthesis CL(i-14:0/i-16:0/i-14:0/a-15:0) (SMP63101); Cardiolipin Biosynthesis CL(i-14:0/i-16:0/i-14:0/a-17:0) (SMP63102); Cardiolipin Biosynthesis CL(i-14:0/i-16:0/i-14:0/a-21:0) (SMP63103); Cardiolipin Biosynthesis CL(i-14:0/i-16:0/i-14:0/a-25:0) (SMP63104); Cardiolipin Biosynthesis CL(i-14:0/i-16:0/i-14:0/i-12:0) (SMP63105); Cardiolipin Biosynthesis CL(i-14:0/i-16:0/i-14:0/i-13:0) (SMP63106); Cardiolipin Biosynthesis CL(i-14:0/i-16:0/i-14:0/i-14:0) (SMP63107); Cardiolipin Biosynthesis CL(i-14:0/i-16:0/i-14:0/i-15:0) (SMP63108); Cardiolipin Biosynthesis CL(i-14:0/i-16:0/i-14:0/i-16:0) (SMP63109); Cardiolipin Biosynthesis CL(i-14:0/i-16:0/i-14:0/i-17:0) (SMP63110); Cardiolipin Biosynthesis CL(i-14:0/i-16:0/i-14:0/i-18:0) (SMP63111); Cardiolipin Biosynthesis CL(i-14:0/i-16:0/i-14:0/i-19:0) (SMP63112); Cardiolipin Biosynthesis CL(i-14:0/i-16:0/i-14:0/i-20:0) (SMP63113); Cardiolipin Biosynthesis CL(i-14:0/i-16:0/i-14:0/i-21:0) (SMP63114); Cardiolipin Biosynthesis CL(i-14:0/i-16:0/i-14:0/i-22:0) (SMP63115); Cardiolipin Biosynthesis CL(i-14:0/i-16:0/i-14:0/i-24:0) (SMP63116); Cardiolipin Biosynthesis CL(i-14:0/i-16:0/i-15:0/18:2(9Z,11Z)) (SMP63117); Cardiolipin Biosynthesis CL(i-14:0/i-16:0/i-15:0/a-13:0) (SMP63118); Cardiolipin Biosynthesis CL(i-14:0/i-16:0/i-15:0/a-15:0) (SMP63119); Cardiolipin Biosynthesis CL(i-14:0/i-16:0/i-15:0/a-17:0) (SMP63120); Cardiolipin Biosynthesis CL(i-14:0/i-16:0/i-15:0/a-21:0) (SMP63121); Cardiolipin Biosynthesis CL(i-14:0/i-16:0/i-15:0/a-25:0) (SMP63122); Cardiolipin Biosynthesis CL(i-14:0/i-16:0/i-15:0/i-12:0) (SMP63123); Cardiolipin Biosynthesis CL(i-14:0/i-16:0/i-15:0/i-13:0) (SMP63124); Cardiolipin Biosynthesis CL(i-14:0/i-16:0/i-15:0/i-14:0) (SMP63125); Cardiolipin Biosynthesis CL(i-14:0/i-16:0/i-15:0/i-15:0) (SMP63126); Cardiolipin Biosynthesis CL(i-14:0/i-16:0/i-15:0/i-16:0) (SMP63127); Cardiolipin Biosynthesis CL(i-14:0/i-16:0/i-15:0/i-17:0) (SMP63128); Cardiolipin Biosynthesis CL(i-14:0/i-16:0/i-15:0/i-18:0) (SMP63129); Cardiolipin Biosynthesis CL(i-14:0/i-16:0/i-15:0/i-19:0) (SMP63130); Cardiolipin Biosynthesis CL(i-14:0/i-16:0/i-15:0/i-20:0) (SMP63131); Cardiolipin Biosynthesis CL(i-14:0/i-16:0/i-15:0/i-21:0) (SMP63132); Cardiolipin Biosynthesis CL(i-14:0/i-16:0/i-15:0/i-22:0) (SMP63133); Cardiolipin Biosynthesis CL(i-14:0/i-16:0/i-15:0/i-24:0) (SMP63134); Cardiolipin Biosynthesis CL(i-14:0/i-16:0/i-16:0/18:2(9Z,11Z)) (SMP63135); Cardiolipin Biosynthesis CL(i-14:0/i-16:0/i-16:0/a-13:0) (SMP63136); Cardiolipin Biosynthesis CL(i-14:0/i-16:0/i-16:0/a-15:0) (SMP63137); Cardiolipin Biosynthesis CL(i-14:0/i-16:0/i-16:0/a-17:0) (SMP63138); Cardiolipin Biosynthesis CL(i-14:0/i-16:0/i-16:0/a-21:0) (SMP63139); Cardiolipin Biosynthesis CL(i-14:0/i-16:0/i-16:0/a-25:0) (SMP63140); Cardiolipin Biosynthesis CL(i-14:0/i-16:0/i-16:0/i-12:0) (SMP63141); Cardiolipin Biosynthesis CL(i-14:0/i-16:0/i-16:0/i-13:0) (SMP63142); Cardiolipin Biosynthesis CL(i-14:0/i-16:0/i-16:0/i-14:0) (SMP63143); Cardiolipin Biosynthesis CL(i-14:0/i-16:0/i-16:0/i-15:0) (SMP63144); Cardiolipin Biosynthesis CL(i-14:0/i-16:0/i-16:0/i-16:0) (SMP63145); Cardiolipin Biosynthesis CL(i-14:0/i-16:0/i-16:0/i-17:0) (SMP63146); Cardiolipin Biosynthesis CL(i-14:0/i-16:0/i-16:0/i-18:0) (SMP63147); Cardiolipin Biosynthesis CL(i-14:0/i-16:0/i-16:0/i-19:0) (SMP63148); Cardiolipin Biosynthesis CL(i-14:0/i-16:0/i-16:0/i-20:0) (SMP63149); Cardiolipin Biosynthesis CL(i-14:0/i-16:0/i-16:0/i-21:0) (SMP63150); Cardiolipin Biosynthesis CL(i-14:0/i-16:0/i-16:0/i-22:0) (SMP63151); Cardiolipin Biosynthesis CL(i-14:0/i-16:0/i-16:0/i-24:0) (SMP63152); Cardiolipin Biosynthesis CL(i-14:0/i-16:0/i-17:0/18:2(9Z,11Z)) (SMP63153); Cardiolipin Biosynthesis CL(i-14:0/i-16:0/i-17:0/a-13:0) (SMP63154); Cardiolipin Biosynthesis CL(i-14:0/i-16:0/i-17:0/a-15:0) (SMP63155); Cardiolipin Biosynthesis CL(i-14:0/i-16:0/i-17:0/a-17:0) (SMP63156); Cardiolipin Biosynthesis CL(i-14:0/i-16:0/i-17:0/a-21:0) (SMP63157); Cardiolipin Biosynthesis CL(i-14:0/i-16:0/i-17:0/a-25:0) (SMP63158); Cardiolipin Biosynthesis CL(i-14:0/i-16:0/i-17:0/i-12:0) (SMP63159); Cardiolipin Biosynthesis CL(i-14:0/i-16:0/i-17:0/i-13:0) (SMP63160); Cardiolipin Biosynthesis CL(i-14:0/i-16:0/i-17:0/i-14:0) (SMP63161); Cardiolipin Biosynthesis CL(i-14:0/i-16:0/i-17:0/i-15:0) (SMP63162); Cardiolipin Biosynthesis CL(i-14:0/i-16:0/i-17:0/i-16:0) (SMP63163); Cardiolipin Biosynthesis CL(i-14:0/i-16:0/i-17:0/i-17:0) (SMP63164); Cardiolipin Biosynthesis CL(i-14:0/i-16:0/i-17:0/i-18:0) (SMP63165); Cardiolipin Biosynthesis CL(i-14:0/i-16:0/i-17:0/i-19:0) (SMP63166); Cardiolipin Biosynthesis CL(i-14:0/i-16:0/i-17:0/i-20:0) (SMP63167); Cardiolipin Biosynthesis CL(i-14:0/i-16:0/i-17:0/i-21:0) (SMP63168); Cardiolipin Biosynthesis CL(i-14:0/i-16:0/i-17:0/i-22:0) (SMP63169); Cardiolipin Biosynthesis CL(i-14:0/i-16:0/i-17:0/i-24:0) (SMP63170); Cardiolipin Biosynthesis CL(i-14:0/i-16:0/i-18:0/18:2(9Z,11Z)) (SMP63171); Cardiolipin Biosynthesis CL(i-14:0/i-16:0/i-18:0/a-13:0) (SMP63172); Cardiolipin Biosynthesis CL(i-14:0/i-16:0/i-18:0/a-15:0) (SMP63173); Cardiolipin Biosynthesis CL(i-14:0/i-16:0/i-18:0/a-17:0) (SMP63174); Cardiolipin Biosynthesis CL(i-14:0/i-16:0/i-18:0/a-21:0) (SMP63175); Cardiolipin Biosynthesis CL(i-14:0/i-16:0/i-18:0/a-25:0) (SMP63176); Cardiolipin Biosynthesis CL(i-14:0/i-16:0/i-18:0/i-12:0) (SMP63177); Cardiolipin Biosynthesis CL(i-14:0/i-16:0/i-18:0/i-13:0) (SMP63178); Cardiolipin Biosynthesis CL(i-14:0/i-16:0/i-18:0/i-14:0) (SMP63179); Cardiolipin Biosynthesis CL(i-14:0/i-16:0/i-18:0/i-15:0) (SMP63180); Cardiolipin Biosynthesis CL(i-14:0/i-16:0/i-18:0/i-16:0) (SMP63181); Cardiolipin Biosynthesis CL(i-14:0/i-16:0/i-18:0/i-17:0) (SMP63182); Cardiolipin Biosynthesis CL(i-14:0/i-16:0/i-18:0/i-18:0) (SMP63183); Cardiolipin Biosynthesis CL(i-14:0/i-16:0/i-18:0/i-19:0) (SMP63184); Cardiolipin Biosynthesis CL(i-14:0/i-16:0/i-18:0/i-20:0) (SMP63185); Cardiolipin Biosynthesis CL(i-14:0/i-16:0/i-18:0/i-21:0) (SMP63186); Cardiolipin Biosynthesis CL(i-14:0/i-16:0/i-18:0/i-22:0) (SMP63187); Cardiolipin Biosynthesis CL(i-14:0/i-16:0/i-18:0/i-24:0) (SMP63188); Cardiolipin Biosynthesis CL(i-14:0/i-16:0/i-19:0/18:2(9Z,11Z)) (SMP63189); Cardiolipin Biosynthesis CL(i-14:0/i-16:0/i-19:0/a-13:0) (SMP63190); Cardiolipin Biosynthesis CL(i-14:0/i-16:0/i-19:0/a-15:0) (SMP63191); Cardiolipin Biosynthesis CL(i-14:0/i-16:0/i-19:0/a-17:0) (SMP63192); Cardiolipin Biosynthesis CL(i-14:0/i-16:0/i-19:0/a-21:0) (SMP63193); Cardiolipin Biosynthesis CL(i-14:0/i-16:0/i-19:0/a-25:0) (SMP63194); Cardiolipin Biosynthesis CL(i-14:0/i-16:0/i-19:0/i-12:0) (SMP63195); Cardiolipin Biosynthesis CL(i-14:0/i-16:0/i-19:0/i-13:0) (SMP63196); Cardiolipin Biosynthesis CL(i-14:0/i-16:0/i-19:0/i-14:0) (SMP63197); Cardiolipin Biosynthesis CL(i-14:0/i-16:0/i-19:0/i-15:0) (SMP63198); Cardiolipin Biosynthesis CL(i-14:0/i-16:0/i-19:0/i-16:0) (SMP63199); Cardiolipin Biosynthesis CL(i-14:0/i-16:0/i-19:0/i-17:0) (SMP63200); Cardiolipin Biosynthesis CL(i-14:0/i-16:0/i-19:0/i-18:0) (SMP63201); Cardiolipin Biosynthesis CL(i-14:0/i-16:0/i-19:0/i-19:0) (SMP63202); Cardiolipin Biosynthesis CL(i-14:0/i-16:0/i-19:0/i-20:0) (SMP63203); Cardiolipin Biosynthesis CL(i-14:0/i-16:0/i-19:0/i-21:0) (SMP63204); Cardiolipin Biosynthesis CL(i-14:0/i-16:0/i-19:0/i-22:0) (SMP63205); Cardiolipin Biosynthesis CL(i-14:0/i-16:0/i-19:0/i-24:0) (SMP63206); Cardiolipin Biosynthesis CL(i-14:0/i-16:0/i-20:0/18:2(9Z,11Z)) (SMP63207); Cardiolipin Biosynthesis CL(i-14:0/i-16:0/i-20:0/a-13:0) (SMP63208); Cardiolipin Biosynthesis CL(i-14:0/i-16:0/i-20:0/a-15:0) (SMP63209); Cardiolipin Biosynthesis CL(i-14:0/i-16:0/i-20:0/a-17:0) (SMP63210); Cardiolipin Biosynthesis CL(i-14:0/i-16:0/i-20:0/a-21:0) (SMP63211); Cardiolipin Biosynthesis CL(i-14:0/i-16:0/i-20:0/a-25:0) (SMP63212); Cardiolipin Biosynthesis CL(i-14:0/i-16:0/i-20:0/i-12:0) (SMP63213); Cardiolipin Biosynthesis CL(i-14:0/i-16:0/i-20:0/i-13:0) (SMP63214); Cardiolipin Biosynthesis CL(i-14:0/i-16:0/i-20:0/i-14:0) (SMP63215); Cardiolipin Biosynthesis CL(i-14:0/i-16:0/i-20:0/i-15:0) (SMP63216); Cardiolipin Biosynthesis CL(i-14:0/i-16:0/i-20:0/i-16:0) (SMP63217); Cardiolipin Biosynthesis CL(i-14:0/i-16:0/i-20:0/i-17:0) (SMP63218); Cardiolipin Biosynthesis CL(i-14:0/i-16:0/i-20:0/i-18:0) (SMP63219); Cardiolipin Biosynthesis CL(i-14:0/i-16:0/i-20:0/i-19:0) (SMP63220); Cardiolipin Biosynthesis CL(i-14:0/i-16:0/i-20:0/i-20:0) (SMP63221); Cardiolipin Biosynthesis CL(i-14:0/i-16:0/i-20:0/i-21:0) (SMP63222); Cardiolipin Biosynthesis CL(i-14:0/i-16:0/i-20:0/i-22:0) (SMP63223); Cardiolipin Biosynthesis CL(i-14:0/i-16:0/i-20:0/i-24:0) (SMP63224); Cardiolipin Biosynthesis CL(i-14:0/i-16:0/i-21:0/18:2(9Z,11Z)) (SMP63225); Cardiolipin Biosynthesis CL(i-14:0/i-16:0/i-21:0/a-13:0) (SMP63226); Cardiolipin Biosynthesis CL(i-14:0/i-16:0/i-21:0/a-15:0) (SMP63227); Cardiolipin Biosynthesis CL(i-14:0/i-16:0/i-21:0/a-17:0) (SMP63228); Cardiolipin Biosynthesis CL(i-14:0/i-16:0/i-21:0/a-21:0) (SMP63229); Cardiolipin Biosynthesis CL(i-14:0/i-16:0/i-21:0/a-25:0) (SMP63230); Cardiolipin Biosynthesis CL(i-14:0/i-16:0/i-21:0/i-12:0) (SMP63231); Cardiolipin Biosynthesis CL(i-14:0/i-16:0/i-21:0/i-13:0) (SMP63232); Cardiolipin Biosynthesis CL(i-14:0/i-16:0/i-21:0/i-14:0) (SMP63233); Cardiolipin Biosynthesis CL(i-14:0/i-16:0/i-21:0/i-15:0) (SMP63234); Cardiolipin Biosynthesis CL(i-14:0/i-16:0/i-21:0/i-16:0) (SMP63235); Cardiolipin Biosynthesis CL(i-14:0/i-16:0/i-21:0/i-17:0) (SMP63236); Cardiolipin Biosynthesis CL(i-14:0/i-16:0/i-21:0/i-18:0) (SMP63237); Cardiolipin Biosynthesis CL(i-14:0/i-16:0/i-21:0/i-19:0) (SMP63238); Cardiolipin Biosynthesis CL(i-14:0/i-16:0/i-21:0/i-20:0) (SMP63239); Cardiolipin Biosynthesis CL(i-14:0/i-16:0/i-21:0/i-21:0) (SMP63240); Cardiolipin Biosynthesis CL(i-14:0/i-16:0/i-21:0/i-22:0) (SMP63241); Cardiolipin Biosynthesis CL(i-14:0/i-16:0/i-21:0/i-24:0) (SMP63242); Cardiolipin Biosynthesis CL(i-14:0/i-16:0/i-22:0/18:2(9Z,11Z)) (SMP63243); Cardiolipin Biosynthesis CL(i-14:0/i-16:0/i-22:0/a-13:0) (SMP63244); Cardiolipin Biosynthesis CL(i-14:0/i-16:0/i-22:0/a-15:0) (SMP63245); Cardiolipin Biosynthesis CL(i-14:0/i-16:0/i-22:0/a-17:0) (SMP63246); Cardiolipin Biosynthesis CL(i-14:0/i-16:0/i-22:0/a-21:0) (SMP63247); Cardiolipin Biosynthesis CL(i-14:0/i-16:0/i-22:0/a-25:0) (SMP63248); Cardiolipin Biosynthesis CL(i-14:0/i-16:0/i-22:0/i-12:0) (SMP63249); Cardiolipin Biosynthesis CL(i-14:0/i-16:0/i-22:0/i-13:0) (SMP63250); Cardiolipin Biosynthesis CL(i-14:0/i-16:0/i-22:0/i-14:0) (SMP63251); Cardiolipin Biosynthesis CL(i-14:0/i-16:0/i-22:0/i-15:0) (SMP63252); Cardiolipin Biosynthesis CL(i-14:0/i-16:0/i-22:0/i-16:0) (SMP63253); Cardiolipin Biosynthesis CL(i-14:0/i-16:0/i-22:0/i-17:0) (SMP63254); Cardiolipin Biosynthesis CL(i-14:0/i-16:0/i-22:0/i-18:0) (SMP63255); Cardiolipin Biosynthesis CL(i-14:0/i-16:0/i-22:0/i-19:0) (SMP63256); Cardiolipin Biosynthesis CL(i-14:0/i-16:0/i-22:0/i-20:0) (SMP63257); Cardiolipin Biosynthesis CL(i-14:0/i-16:0/i-22:0/i-21:0) (SMP63258); Cardiolipin Biosynthesis CL(i-14:0/i-16:0/i-22:0/i-22:0) (SMP63259); Cardiolipin Biosynthesis CL(i-14:0/i-16:0/i-22:0/i-24:0) (SMP63260); Cardiolipin Biosynthesis CL(i-14:0/i-16:0/i-24:0/18:2(9Z,11Z)) (SMP63261); Cardiolipin Biosynthesis CL(i-14:0/i-16:0/i-24:0/a-13:0) (SMP63262); Cardiolipin Biosynthesis CL(i-14:0/i-16:0/i-24:0/a-15:0) (SMP63263); Cardiolipin Biosynthesis CL(i-14:0/i-16:0/i-24:0/a-17:0) (SMP63264); Cardiolipin Biosynthesis CL(i-14:0/i-16:0/i-24:0/a-21:0) (SMP63265); Cardiolipin Biosynthesis CL(i-14:0/i-16:0/i-24:0/a-25:0) (SMP63266); Cardiolipin Biosynthesis CL(i-14:0/i-16:0/i-24:0/i-12:0) (SMP63267); Cardiolipin Biosynthesis CL(i-14:0/i-16:0/i-24:0/i-13:0) (SMP63268); Cardiolipin Biosynthesis CL(i-14:0/i-16:0/i-24:0/i-14:0) (SMP63269); Cardiolipin Biosynthesis CL(i-14:0/i-16:0/i-24:0/i-15:0) (SMP63270); Cardiolipin Biosynthesis CL(i-14:0/i-16:0/i-24:0/i-16:0) (SMP63271); Cardiolipin Biosynthesis CL(i-14:0/i-16:0/i-24:0/i-17:0) (SMP63272); Cardiolipin Biosynthesis CL(i-14:0/i-16:0/i-24:0/i-18:0) (SMP63273); Cardiolipin Biosynthesis CL(i-14:0/i-16:0/i-24:0/i-19:0) (SMP63274); Cardiolipin Biosynthesis CL(i-14:0/i-16:0/i-24:0/i-20:0) (SMP63275); Cardiolipin Biosynthesis CL(i-14:0/i-16:0/i-24:0/i-21:0) (SMP63276); Cardiolipin Biosynthesis CL(i-14:0/i-16:0/i-24:0/i-22:0) (SMP63277); Cardiolipin Biosynthesis CL(i-14:0/i-16:0/i-24:0/i-24:0) (SMP63278); Cardiolipin Biosynthesis CL(i-14:0/i-17:0/18:2(9Z,11Z)/a-13:0) (SMP63279); Cardiolipin Biosynthesis CL(i-14:0/i-17:0/18:2(9Z,11Z)/i-12:0) (SMP63280); Cardiolipin Biosynthesis CL(i-14:0/i-17:0/18:2(9Z,11Z)/i-13:0) (SMP63281); Cardiolipin Biosynthesis CL(i-14:0/i-17:0/a-13:0/18:2(9Z,11Z)) (SMP63282); Cardiolipin Biosynthesis CL(i-14:0/i-17:0/a-13:0/a-13:0) (SMP63283); Cardiolipin Biosynthesis CL(i-14:0/i-17:0/a-13:0/a-15:0) (SMP63284); Cardiolipin Biosynthesis CL(i-14:0/i-17:0/a-13:0/a-17:0) (SMP63285); Cardiolipin Biosynthesis CL(i-14:0/i-17:0/a-13:0/a-21:0) (SMP63286); Cardiolipin Biosynthesis CL(i-14:0/i-17:0/a-13:0/a-25:0) (SMP63287); Cardiolipin Biosynthesis CL(i-14:0/i-17:0/a-13:0/i-12:0) (SMP63288); Cardiolipin Biosynthesis CL(i-14:0/i-17:0/a-13:0/i-13:0) (SMP63289); Cardiolipin Biosynthesis CL(i-14:0/i-17:0/a-13:0/i-14:0) (SMP63290); Cardiolipin Biosynthesis CL(i-14:0/i-17:0/a-13:0/i-15:0) (SMP63291); Cardiolipin Biosynthesis CL(i-14:0/i-17:0/a-13:0/i-16:0) (SMP63292); Cardiolipin Biosynthesis CL(i-14:0/i-17:0/a-13:0/i-17:0) (SMP63293); Cardiolipin Biosynthesis CL(i-14:0/i-17:0/a-13:0/i-18:0) (SMP63294); Cardiolipin Biosynthesis CL(i-14:0/i-17:0/a-13:0/i-19:0) (SMP63295); Cardiolipin Biosynthesis CL(i-14:0/i-17:0/a-13:0/i-20:0) (SMP63296); Cardiolipin Biosynthesis CL(i-14:0/i-17:0/a-13:0/i-21:0) (SMP63297); Cardiolipin Biosynthesis CL(i-14:0/i-17:0/a-13:0/i-22:0) (SMP63298); Cardiolipin Biosynthesis CL(i-14:0/i-17:0/a-13:0/i-24:0) (SMP63299); Cardiolipin Biosynthesis CL(i-14:0/i-17:0/a-15:0/18:2(9Z,11Z)) (SMP63300); Cardiolipin Biosynthesis CL(i-14:0/i-17:0/a-15:0/a-13:0) (SMP63301); Cardiolipin Biosynthesis CL(i-14:0/i-17:0/a-15:0/a-15:0) (SMP63302); Cardiolipin Biosynthesis CL(i-14:0/i-17:0/a-15:0/a-17:0) (SMP63303); Cardiolipin Biosynthesis CL(i-14:0/i-17:0/a-15:0/a-21:0) (SMP63304); Cardiolipin Biosynthesis CL(i-14:0/i-17:0/a-15:0/a-25:0) (SMP63305); Cardiolipin Biosynthesis CL(i-14:0/i-17:0/a-15:0/i-12:0) (SMP63306); Cardiolipin Biosynthesis CL(i-14:0/i-17:0/a-15:0/i-13:0) (SMP63307); Cardiolipin Biosynthesis CL(i-14:0/i-17:0/a-15:0/i-14:0) (SMP63308); Cardiolipin Biosynthesis CL(i-14:0/i-17:0/a-15:0/i-15:0) (SMP63309); Cardiolipin Biosynthesis CL(i-14:0/i-17:0/a-15:0/i-16:0) (SMP63310); Cardiolipin Biosynthesis CL(i-14:0/i-17:0/a-15:0/i-17:0) (SMP63311); Cardiolipin Biosynthesis CL(i-14:0/i-17:0/a-15:0/i-18:0) (SMP63312); Cardiolipin Biosynthesis CL(i-14:0/i-17:0/a-15:0/i-19:0) (SMP63313); Cardiolipin Biosynthesis CL(i-14:0/i-17:0/a-15:0/i-20:0) (SMP63314); Cardiolipin Biosynthesis CL(i-14:0/i-17:0/a-15:0/i-21:0) (SMP63315); Cardiolipin Biosynthesis CL(i-14:0/i-17:0/a-15:0/i-22:0) (SMP63316); Cardiolipin Biosynthesis CL(i-14:0/i-17:0/a-15:0/i-24:0) (SMP63317); Cardiolipin Biosynthesis CL(i-14:0/i-17:0/a-17:0/18:2(9Z,11Z)) (SMP63318); Cardiolipin Biosynthesis CL(i-14:0/i-17:0/a-17:0/a-13:0) (SMP63319); Cardiolipin Biosynthesis CL(i-14:0/i-17:0/a-17:0/a-15:0) (SMP63320); Cardiolipin Biosynthesis CL(i-14:0/i-17:0/a-17:0/a-17:0) (SMP63321); Cardiolipin Biosynthesis CL(i-14:0/i-17:0/a-17:0/a-21:0) (SMP63322); Cardiolipin Biosynthesis CL(i-14:0/i-17:0/a-17:0/a-25:0) (SMP63323); Cardiolipin Biosynthesis CL(i-14:0/i-17:0/a-17:0/i-12:0) (SMP63324); Cardiolipin Biosynthesis CL(i-14:0/i-17:0/a-17:0/i-13:0) (SMP63325); Cardiolipin Biosynthesis CL(i-14:0/i-17:0/a-17:0/i-14:0) (SMP63326); Cardiolipin Biosynthesis CL(i-14:0/i-17:0/a-17:0/i-15:0) (SMP63327); Cardiolipin Biosynthesis CL(i-14:0/i-17:0/a-17:0/i-16:0) (SMP63328); Cardiolipin Biosynthesis CL(i-14:0/i-17:0/a-17:0/i-17:0) (SMP63329); Cardiolipin Biosynthesis CL(i-14:0/i-17:0/a-17:0/i-18:0) (SMP63330); Cardiolipin Biosynthesis CL(i-14:0/i-17:0/a-17:0/i-19:0) (SMP63331); Cardiolipin Biosynthesis CL(i-14:0/i-17:0/a-17:0/i-20:0) (SMP63332); Cardiolipin Biosynthesis CL(i-14:0/i-17:0/a-17:0/i-21:0) (SMP63333); Cardiolipin Biosynthesis CL(i-14:0/i-17:0/a-17:0/i-22:0) (SMP63334); Cardiolipin Biosynthesis CL(i-14:0/i-17:0/a-17:0/i-24:0) (SMP63335); Cardiolipin Biosynthesis CL(i-14:0/i-17:0/i-12:0/18:2(9Z,11Z)) (SMP63336); Cardiolipin Biosynthesis CL(i-14:0/i-17:0/i-12:0/a-13:0) (SMP63337); Cardiolipin Biosynthesis CL(i-14:0/i-17:0/i-12:0/a-15:0) (SMP63338); Cardiolipin Biosynthesis CL(i-14:0/i-17:0/i-12:0/a-17:0) (SMP63339); Cardiolipin Biosynthesis CL(i-14:0/i-17:0/i-12:0/a-21:0) (SMP63340); Cardiolipin Biosynthesis CL(i-14:0/i-17:0/i-12:0/a-25:0) (SMP63341); Cardiolipin Biosynthesis CL(i-14:0/i-17:0/i-12:0/i-12:0) (SMP63342); Cardiolipin Biosynthesis CL(i-14:0/i-17:0/i-12:0/i-13:0) (SMP63343); Cardiolipin Biosynthesis CL(i-14:0/i-17:0/i-12:0/i-14:0) (SMP63344); Cardiolipin Biosynthesis CL(i-14:0/i-17:0/i-12:0/i-15:0) (SMP63345); Cardiolipin Biosynthesis CL(i-14:0/i-17:0/i-12:0/i-16:0) (SMP63346); Cardiolipin Biosynthesis CL(i-14:0/i-17:0/i-12:0/i-17:0) (SMP63347); Cardiolipin Biosynthesis CL(i-14:0/i-17:0/i-12:0/i-18:0) (SMP63348); Cardiolipin Biosynthesis CL(i-14:0/i-17:0/i-12:0/i-19:0) (SMP63349); Cardiolipin Biosynthesis CL(i-14:0/i-17:0/i-12:0/i-20:0) (SMP63350)